Vitamin B2 metabolism in Escherichia coli KTE95
Subsystem of AGORA2 Escherichia coli KTE95, a genome-scale metabolic model of Escherichia coli KTE95, version 2.01. It holds 15 reactions and 20 genes.

reaction | equation | compartment | EC | gene rule | PMID
3,4-Dihydroxy-2-butanone-4-phosphate synthase | D-ribulose 5-phosphate(2-) → 3,4-dihydroxy-2-butanone 4-phosphate + Formate + proton | cytosol | 4.1.99.12 | (WP_001176295.1 or WGY_RS16300) and WGY_RS07020 | -
riboflavin synthase | 4-(1-D-Ribitylamino)-5-aminouracil + 3,4-dihydroxy-2-butanone 4-phosphate → 6,7-Dimethyl-8-(1-D-ribityl)lumazine + 2 Water + hydrogenphosphate | cytosol | 2.5.1.9 | WGY_RS21160 or WP_001021161.1 | -
riboflavin synthase | 2 6,7-Dimethyl-8-(1-D-ribityl)lumazine → 4-(1-D-Ribitylamino)-5-aminouracil + Riboflavin | cytosol | 2.5.1.9 | WGY_RS14425 | -
CTP:riboflavin 5-phosphotransferase | CTP + Riboflavin ⇌ CDP + FMN + proton | cytosol | - | WP_001309778.1 | -
Acid Phosphatase (FMN) | FMN + Water → hydrogenphosphate + Riboflavin | cytosol | 3.1.3.2 | WP_000114248.1 | -
Riboflavin Kinase | ATP + Riboflavin → ADP + FMN + proton | cytosol | 2.7.1.26 | WGY_RS22945 and WGY_RS22945 | -
FMN Adenylyltransferase | ATP + FMN + proton → Flavin adenine dinucleotide oxidized + Diphosphate | cytosol | 2.7.7.2 | WGY_RS22945 and WGY_RS22945 | -
FMN reductase | FMN + proton + Nicotinamide adenine dinucleotide - reduced → Reduced FMN + Nicotinamide adenine dinucleotide | cytosol | 1.5.1.29 | WP_001028095.1 or WGY_RS18030 | -
Ferroxidase | 4 Fe2+ + 4 proton + O2 → 4 Fe3+ + 2 Water | cytosol | 1.16.3.1 | WGY_RS18885 | -
GTP cyclohydrolase II | GTP + 3 Water → 2,5-Diamino-6-hydroxy-4-(5-phosphoribosylamino)-pyrimidine + Formate + 2 proton + Diphosphate | cytosol | 3.5.4.25 | WGY_RS16300 or WP_001176295.1 | -
diaminohydroxyphosphoribosylaminopyrimidine deaminase | 2,5-Diamino-6-hydroxy-4-(5-phosphoribosylamino)-pyrimidine + Water + proton → 5-Amino-6-(5-phosphoribosylamino)uracil + Ammonium | cytosol | 3.5.4.26 | WGY_RS21165 and WGY_RS21165 | -
5-amino-6-(5-phosphoribosylamino)uracil reductase | 5-Amino-6-(5-phosphoribosylamino)uracil + proton + Nicotinamide adenine dinucleotide phosphate - reduced → 5-Amino-6-(5-phosphoribitylamino)uracil + Nicotinamide adenine dinucleotide phosphate | cytosol | 1.1.1.193 | WGY_RS21165 or WGY_RS21165 | -
pyrimidine phosphatase | 5-Amino-6-(5-phosphoribitylamino)uracil + Water → 4-(1-D-Ribitylamino)-5-aminouracil + hydrogenphosphate | cytosol | 3.1.3.- | WP_001309561.1 | -
GTP diphosphokinase | ATP + GTP → AMP + Guanosine 3-diphosphate 5-triphosphate + proton | cytosol | 2.7.6.5 | WGY_RS08265 or WGY_RS03995 or WP_000226815.1 | -
5-Nucleotidase (dTMP) | Water + NMN → hydrogenphosphate + N-Ribosylnicotinamide | cytosol | 3.1.3.35, 3.1.3.5, 3.1.3.89 | (WGY_RS20835 or WGY_RS02475) or WGY_RS01915 | -

Genes: WP_000114248.1, WGY_RS21165, WP_001176295.1, WGY_RS16300, WGY_RS07020, WGY_RS18885, WGY_RS22945, WP_001028095.1, WGY_RS18030, WGY_RS08265, WGY_RS03995, WP_000226815.1, WGY_RS20835, WGY_RS02475, WGY_RS01915, WP_001309561.1, WP_001309778.1, WGY_RS21160, WP_001021161.1, WGY_RS14425